AGORA 1.03 Parabacteroides sp. D13: Vitamin B12 metabolism
Organism: Parabacteroides sp. D13
31 reactions and 17 genes.

1. Cobinamide adenyltransferase (CBIAT), EC 2.5.1.17
   ATP + Cobinamide + H+ <-> Adenosyl cobinamide + triphosphate(5-)  (cytosol)
   Genes: 563193.3.peg.1964 or 563193.3.peg.855

2. Adenosyl cobinamide kinase (ADOCBIK), EC 2.7.1.156
   Adenosyl cobinamide + ATP -> Adenosyl cobinamide phosphate + ADP + H+  (cytosol)
   Genes: 563193.3.peg.3978

3. Adenosyl cobinamide phosphate guanyltransferase (ACBIPGT), EC 2.7.7.62
   Adenosyl cobinamide phosphate + GTP + H+ -> Adenosine-GDP-cobinamide + Diphosphate  (cytosol)
   Genes: 563193.3.peg.3978

4. Adenosylcobalamin 5-phosphate synthase (ADOCBLS), EC 2.7.8.26
   Adenosine-GDP-cobinamide + N1-(alpha-D-ribosyl)-5,6-dimethylbenzimidazole -> Adenosylcobalamin + GMP + H+  (cytosol)
   Genes: 563193.3.peg.3976

5. cob(I)alamin adenosyltransferase (CBLAT), EC 2.5.1.17
   ATP + Cob(I)alamin + H+ <-> Adenosylcobalamin + triphosphate(5-)  (cytosol)
   Genes: 563193.3.peg.1964 or 563193.3.peg.855

6. Adenosyl cobinamide kinase (GTP) (ADOCBIK2)
   Adenosyl cobinamide + GTP -> Adenosyl cobinamide phosphate + GDP + H+  (cytosol)
   Genes: 563193.3.peg.3978

7. precorrin-3B C17-methyltransferase (PC17M), EC 2.1.1.131
   S-Adenosyl-L-methionine + Precorrin 3B -> S-Adenosyl-L-homocysteine + 3 H+ + Precorrin 4  (cytosol)
   Genes: 563193.3.peg.1800

8. precorrin-4 C11-methyltransferase (PC11M), EC 2.1.1.133
   S-Adenosyl-L-methionine + Precorrin 4 -> S-Adenosyl-L-homocysteine + H+ + Precorrin 5  (cytosol)
   Genes: 563193.3.peg.1798

9. precorrin-6A reductase (PC6AR), EC 1.3.1.54
   H+ + NADPH + Precorrin 6A -> NADP+ + Precorrin 6B  (cytosol)
   Genes: 563193.3.peg.1797

10. precorrin-6Y C5,15-methyltransferase (decarboxylating) (PC6YM), EC 2.1.1.132
   2 S-Adenosyl-L-methionine + Precorrin 6B -> 2 S-Adenosyl-L-homocysteine + CO2 + 2 H+ + Precorrin 8  (cytosol)
   Genes: 563193.3.peg.1799 or 563193.3.peg.1799

11. precorrin-8X methylmutase (PC8XM), EC 5.4.99.61
   H+ + Precorrin 8 -> Hydrogenobyrinate  (cytosol)
   Genes: 563193.3.peg.1800

12. Hydrogenobyrinate  <=> Hydrogenobyrinate a,c diamide (R05224)
   2 ATP + 2 L-glutamine + H2O + Hydrogenobyrinate -> 2 ADP + 2 L-glutamate(1-) + H+ + Hydrogenobyrinate a,c diamide + Diphosphate  (cytosol)
   Genes: 563193.3.peg.1526

13. alpha-ribazole 5-phosphate phosphatase (RZ5PP), EC 3.1.3.73
   N1-(5-Phospho-alpha-D-ribosyl)-5,6-dimethylbenzimidazole + H2O -> phosphate + N1-(alpha-D-ribosyl)-5,6-dimethylbenzimidazole  (cytosol)
   Genes: 563193.3.peg.3975

14. threonine-phosphate decarboxylase (THRPD)
   H+ + L-Threonine O-3-phosphate -> D-1-Aminopropan-2-ol O-phosphate + CO2  (cytosol)
   Genes: 563193.3.peg.2867

15. adenosylcobinamide-phosphate synthase (ADCPS2), EC 6.3.1.10
   adenosyl-cobyric acid + D-1-Aminopropan-2-ol O-phosphate + ATP -> Adenosyl cobinamide phosphate + ADP + H+ + phosphate  (cytosol)
   Genes: 563193.3.peg.3980

16. uroporphyrinogen methyltransferase (UPP3MT), EC 2.1.1.107
   2 S-Adenosyl-L-methionine + Uroporphyrinogen III -> 2 S-Adenosyl-L-homocysteine + dihydrosirohydrochlorin + H+  (cytosol)

17. precorrin-2 C20-methyltransferase (PC20M), EC 2.1.1.130
   S-Adenosyl-L-methionine + dihydrosirohydrochlorin -> S-Adenosyl-L-homocysteine + H+ + Precorrin 3 A  (cytosol)
   Genes: 563193.3.peg.1665

18. sirohydrochlorin dehydrogenase (NAD) (SHCHD2), EC 1.3.1.76
   dihydrosirohydrochlorin + NAD+ -> H+ + NADH + sirohydrochlorin  (cytosol)

19. sirohydrochlorin cobaltochelatase, irreversible (SHCHCC2)
   Co2+ + sirohydrochlorin -> cobalt-precorrin 2 + H+  (cytosol)
   Genes: 563193.3.peg.1803 or (563193.3.peg.243 and 563193.3.peg.244)

20. precorrin-2 C20-methyltransferase (CPC2MT), EC 2.1.1.151
   S-Adenosyl-L-methionine + cobalt-precorrin 2 -> S-Adenosyl-L-homocysteine + cobalt-precorrin 3 + H+  (cytosol)
   Genes: 563193.3.peg.1665

21. precorrin-3B C17-methyltransferase (CPC3MT), EC 2.1.1.131
   S-Adenosyl-L-methionine + cobalt-precorrin 3 -> S-Adenosyl-L-homocysteine + cobalt-precorrin 4  (cytosol)
   Genes: 563193.3.peg.1800

22. precorrin-4 C11-methyltransferase (CPC4MT), EC 2.1.1.133
   S-Adenosyl-L-methionine + cobalt-precorrin 4 -> S-Adenosyl-L-homocysteine + cobalt-precorrin 5 + H+  (cytosol)
   Genes: 563193.3.peg.1798

23. precorrin-5 C1-methyltransferase (CPC5MT), EC 2.1.1.-
   S-Adenosyl-L-methionine + cobalt-precorrin 5 + H2O -> acetaldehyde + S-Adenosyl-L-homocysteine + cobalt-precorrin 6 + H+  (cytosol)
   Genes: 563193.3.peg.1797

24. precorrin-6A reductase (CPC6R), EC 1.3.1.54
   cobalt-precorrin 6 + H+ + NADPH -> cobalt-dihydro-precorrin 6 + NADP+  (cytosol)
   Genes: 563193.3.peg.1797

25. precorrin-6Y C5,15-methyltransferase (decarboxylating) (CPC6MT), EC 2.1.1.132
   2 S-Adenosyl-L-methionine + cobalt-dihydro-precorrin 6 -> 2 S-Adenosyl-L-homocysteine + CO2 + cobalt-precorrin 8 + H+  (cytosol)
   Genes: 563193.3.peg.1799

26. precorrin-8X methylmutase (CPC8MM), EC 5.4.99.60
   cobalt-precorrin 8 <-> Cobyrinate  (cytosol)
   Genes: 563193.3.peg.1800

27. Cob(II)yrinate a,c-diamide synthase (glutamine-hydrolysing) (CYRDAS)
   2 ATP + Cobyrinate + 2 L-glutamine + H2O -> 2 ADP + Cob(II)yrinate a,c diamide + 2 L-glutamate(1-) + H+ + Diphosphate  (cytosol)
   Genes: 563193.3.peg.1526

28. cob(II)yrinic acid a,c-diamide reductase (CYRDAR)
   2 Cob(II)yrinate a,c diamide + NADH -> 2 Cob(I)yrinate a,c diamide + H+ + NAD+  (cytosol)
   Genes: 563193.3.peg.1526

29. cob(I)yrinic acid a,c-diamide adenosyltransferase (CYRDAAT), EC 2.5.1.17
   ATP + Cob(I)yrinate a,c diamide + H+ -> Adenosyl cobyrinate diamide + triphosphate(5-)  (cytosol)
   Genes: 563193.3.peg.1964 or 563193.3.peg.855

30. adenosylcobyric acid synthase (glutamine-hydrolysing) (ADCYRS), EC 6.3.5.10
   Adenosyl cobyrinate diamide + 4 ATP + 4 L-glutamine + 4 H2O -> adenosyl-cobyric acid + 4 ADP + 4 L-glutamate(1-) + 4 H+ + 4 phosphate  (cytosol)
   Genes: 563193.3.peg.2267

31. adenosylcobinamide-phosphate synthase (ADCPS1), EC 6.3.1.10
   adenosyl-cobyric acid + 1-Aminopropan-2-ol + ATP -> Adenosyl cobinamide + ADP + H+ + phosphate  (cytosol)
   Genes: 563193.3.peg.3980